Starch and sucrose metabolism in Streptococcus vestibularis F0396
Subsystem of AGORA 1.03 Streptococcus vestibularis F0396, a genome-scale metabolic model of Streptococcus vestibularis F0396. It holds 22 reactions and 9 genes.

1. Maltodextrin glucosidase (dextrin) (DEXTRINASE)
   Dextrin + 5 H2O → 6 D-glucose  (cytosol)
   Genes: g.3655.peg.1940

2. beta-fructofuranosidase (FFSD), EC 3.2.1.26
   H2O + Sucrose 6-phosphate → D-Fructose + D-Glucose 6-phosphate  (cytosol)
   Genes: g.3655.peg.1671

3. glycogen synthase (ADPGlc) (GLCS1), EC 2.4.1.21
   ADP alpha-D-glucoside(2-) → ADP + Glycogen + H+  (cytosol)
   Genes: g.3655.peg.534

4. glycogen phosphorylase (GLCP)
   Glycogen + phosphate → D-Glucose 1-phosphate  (cytosol)
   Genes: g.3655.peg.1699 or g.3655.peg.742

5. 3 phospho D glyceroyl phosphate alpha D glucose 1 phosphate 6 phosphotransferase (G16BPS)
   3-Phospho-D-glyceroyl phosphate + D-Glucose 1-phosphate ⇌ 3-Phospho-D-glycerate + Alpha-D-Glucose 1,6-bisphosphate  (cytosol)
   Genes: g.3655.peg.1873

6. Maltodextrin phosphorylase (maltopentaose) (MLTP1), EC 2.4.1.1
   maltopentaose + phosphate ⇌ D-Glucose 1-phosphate + Maltotetraose  (cytosol)
   Genes: g.3655.peg.1699

7. Maltodextrin phosphorylase (maltohexaose) (MLTP2), EC 2.4.1.1
   Maltohexaose + phosphate ⇌ D-Glucose 1-phosphate + maltopentaose  (cytosol)
   Genes: g.3655.peg.1699

8. Maltodextrin phosphorylase (maltoheptaose) (MLTP3), EC 2.4.1.1
   maltoheptaose + phosphate ⇌ D-Glucose 1-phosphate + Maltohexaose  (cytosol)
   Genes: g.3655.peg.1699

9. Amylomaltase (maltohexaose) (AMALT4), EC 2.4.1.25
   Maltose + Maltohexaose → D-glucose + maltoheptaose  (cytosol)
   Genes: g.3655.peg.1406

10. Maltodextrin glucosidase (maltoheptaose) (MLTG5), EC 3.2.1.20
   H2O + maltoheptaose → D-glucose + Maltohexaose  (cytosol)
   Genes: g.3655.peg.1940

11. Maltodextrin glucosidase (maltohexaose) (MLTG4), EC 3.2.1.20
   H2O + Maltohexaose → D-glucose + maltopentaose  (cytosol)
   Genes: g.3655.peg.1940

12. Amylomaltase (maltopentaose) (AMALT3), EC 2.4.1.25
   Maltose + maltopentaose → D-glucose + Maltohexaose  (cytosol)
   Genes: g.3655.peg.1406

13. Maltodextrin glucosidase (maltopentaose) (MLTG3), EC 3.2.1.20, 3.2.1.74
   H2O + maltopentaose → D-glucose + Maltotetraose  (cytosol)
   Genes: g.3655.peg.1940

14. Amylomaltase (maltotetraose) (AMALT2), EC 2.4.1.25
   Maltose + Maltotetraose → D-glucose + maltopentaose  (cytosol)
   Genes: g.3655.peg.1406

15. Maltodextrin glucosidase (maltotetraose) (MLTG2)
   H2O + Maltotetraose → D-glucose + maltotriose  (cytosol)
   Genes: g.3655.peg.1940

16. Amylomaltase (maltotriose) (AMALT1), EC 2.4.1.25
   Maltose + maltotriose → D-glucose + Maltotetraose  (cytosol)
   Genes: g.3655.peg.1406

17. Maltodextrin Glucosidase (Maltotriose) (MLTG1), EC 3.2.1.20
   H2O + maltotriose → D-glucose + Maltose  (cytosol)
   Genes: g.3655.peg.1940

18. Alpha-Glucosidase (MALT), EC 3.2.1.20
   H2O + Maltose → 2 D-glucose  (cytosol)
   Genes: g.3655.peg.1940

19. maltose O-acetyltransferase (MALTATr), EC 2.3.1.79
   Acetyl-CoA + Maltose ⇌ Acetyl-maltose + CoA  (cytosol)
   Genes: g.3655.peg.686

20. Isomaltose 6-alpha-D-glucanohydrolase (ISOMALT)
   H2O + Isomaltose, Brachiose → 2 D-glucose  (cytosol)
   Genes: g.3655.peg.1940

21. maltose-6-phosphate hydrolase (MALT6PH)
   H2O + Maltose 6-phosphate → D-Glucose 6-phosphate + D-glucose  (cytosol)

22. trehalose-6-phosphate hydrolase (TRE6PH), EC 3.2.1.122, 3.2.1.93
   H2O + alpha,alpha-Trehalose 6-phosphate → D-Glucose 6-phosphate + D-glucose  (cytosol)
   Genes: g.3655.peg.1055

Genes: g.3655.peg.1406, g.3655.peg.1940, g.3655.peg.1671, g.3655.peg.1873, g.3655.peg.1699, g.3655.peg.742, g.3655.peg.534, g.3655.peg.686, g.3655.peg.1055